AGORA2 Bacillus cereus R309803: Citric acid cycle
Organism: Bacillus cereus R309803
27 reactions and 29 genes.

reaction | equation | compartment | EC | gene rule | PMID
ACONTa: aconitase (half-reaction A, Citrate hydro-lyase) | Citrate <=> cis-Aconitate + H2O | cytosol | 4.2.1.3 | BCERE0009_RS16595 and (BCERE0009_RS16595 or WP_000238549.1) | -
ACONTb: aconitase (half-reaction B, Isocitrate hydro-lyase) | cis-Aconitate + H2O <=> Isocitrate | cytosol | 4.2.1.3 | (BCERE0009_RS16595 or WP_000238549.1) and BCERE0009_RS16595 | -
ICDHxi: isocitrate dehydrogenase NAD irreversible | Isocitrate + NAD+ => 2-Oxoglutarate + CO2 + NADH | cytosol | - | - | -
OOR2r: 2-oxoglutarate synthase (rev) | CO2 + Reduced ferredoxin + Succinyl-CoA <=> 2-Oxoglutarate + CoA + Oxidized ferredoxin + H+ | cytosol | 1.2.7.3 | 526968.3.3913_14.peg | -
r0163c: 2-oxoglutarate dehydrogenase | 2-Oxoglutarate + H+ + Thiamine diphosphate => 3-Carboxy-1-hydroxypropyl-ThPP + CO2 | cytosol | 1.2.4.2 | 526968.3.1346_12.peg or 526968.3.1347_11.peg | -
3CARLPDH: 3-Carboxy-1-hydroxypropyl-ThPP:lipoamide | 3-Carboxy-1-hydroxypropyl-ThPP + lipoamide <=> S-Succinyldihydrolipoamide + Thiamine diphosphate | cytosol | 1.2.4.2 | 526968.3.1346_12.peg or 526968.3.1347_11.peg | -
ICDHy: Isocitrate Dehydrogenase (NADP) | Isocitrate + NADP+ => 2-Oxoglutarate + CO2 + NADPH | cytosol | 1.1.1.42 | 526968.3.4803_7.peg | -
ICL: Isocitrate lyase | Isocitrate => glyoxylate + Succinate | cytosol | 4.1.3.1 | 526968.3.1212_41.peg | -
SUCD1i: succinate dehydrogenase | FAD + Succinate => FADH2 + Fumarate | cytosol | - | BCERE0009_RS20775 and (BCERE0009_RS20770 or WP_000676741.1) and (BCERE0009_RS20765 or WP_001053553.1) | -
FRD2: fumarate reductase | Fumarate + Menaquinol 8 => Menaquinone 8 + Succinate | cytosol | 1.3.99.1 | 526968.3.4606_22.peg or 526968.3.4607_23.peg | -
MDH3: Malate dehydrogenase (menaquinone 8 as acceptor) | L-malate + Menaquinone 8 => Menaquinol 8 + Oxaloacetate | cytosol | 1.1.5.4 | 526968.3.2953_40.peg | -
MDH: Malate Dehydrogenase | L-malate + NAD+ <=> H+ + NADH + Oxaloacetate | cytosol | 1.1.1.299, 1.1.1.37 | 526968.3.4802_38.peg | -
OAACLi: ITP oxaloacetate carboxy lyase adding ITP phosphoenolpyruvate forming, irreversible | ITP(3-) + Oxaloacetate => CO2 + IDP(3-) + Phosphoenolpyruvate | cytosol | - | BCERE0009_RS17860 or WP_000911763.1 | -
OAASr: Oxaloacetate synthase, reversible | Citrate + CoA + H+ <=> Acetyl-CoA + H2O + Oxaloacetate | cytosol | 2.3.3.1, 2.3.3.3, 4.1.3.7 | 526968.3.4804.peg | -
PPCK: phosphoenolpyruvate carboxykinase | ATP + Oxaloacetate => ADP + CO2 + Phosphoenolpyruvate | cytosol | 4.1.1.49 | BCERE0009_RS22465 | -
SUCDimq: succinate dehydrogenase (irreversible) (menaquinone8) | Menaquinone 8 + Succinate => Fumarate + Menaquinol 8 | cytosol | - | 526968.3.4605_32.peg | -
FRD3: fumarate reductase | 2-Demethylmenaquinol 8 + Fumarate => 2-Demethylmenaquinone 8 + Succinate | cytosol | 1.3.99.1 | 526968.3.4606_22.peg or 526968.3.4607_23.peg | -
SUCDi: succinate dehydrogenase (irreversible) | Ubiquinone-8 + Succinate => Fumarate + Ubiquinol-8 | cytosol | 1.3.5.2 | 526968.3.4605_32.peg | -
FRD7: fumarate reductase | Fumarate + Ubiquinol-8 => Ubiquinone-8 + Succinate | cytosol | 1.3.99.1 | - | -
SUCOAS: succinyl-CoA synthetase (ADP-forming) | ATP + CoA + Succinate <=> ADP + phosphate + Succinyl-CoA | cytosol | 6.2.1.5 | 526968.3.3975_20.peg or 526968.3.3976_21.peg | -
r0556ci: succinyl-CoA:enzyme N6-(dihydrolipoyl)lysine S-succinyltransferase, irreversible | dihydrolipoamide + Succinyl-CoA => S-Succinyldihydrolipoamide + CoA | cytosol | - | 526968.3.1346_12.peg or 526968.3.1347_11.peg | -
FUM: Fumarase | Fumarate + H2O <=> L-malate | cytosol | 4.2.1.2 | 526968.3.1882_36.peg or 526968.3.210_34.peg | -
MALFADOi: (S)-Malate:FAD oxidoreductase, irreversible | FAD + L-malate => FADH2 + Oxaloacetate | cytosol | - | BCERE0009_RS13200 or WP_000069150.1 | -
MDH2: Malate dehydrogenase (ubiquinone 8 as acceptor) | L-malate + Ubiquinone-8 => Oxaloacetate + Ubiquinol-8 | cytosol | 1.1.5.4 | 526968.3.2953_40.peg | -
ME1: malic enzyme (NAD) | L-malate + NAD+ => CO2 + NADH + Pyruvate | cytosol | 1.1.1.38 | WP_033665461.1 or BCERE0009_RS08130 | -
CITL: Citrate Lyase | Citrate => Acetate + Oxaloacetate | cytosol | 4.1.3.6 | - | -
SUCD4: succinate dehyrdogenase | FADH2 + Ubiquinone-8 <=> FAD + Ubiquinol-8 | cytosol | 1.3.99.1 | (BCERE0009_RS20775 and (WP_000676741.1 or BCERE0009_RS20770)) or (BCERE0009_RS20765 or WP_001053553.1) | -

Genes: 526968.3.1346_12.peg, 526968.3.1347_11.peg, BCERE0009_RS16595, WP_000238549.1, 526968.3.4606_22.peg, 526968.3.4607_23.peg, 526968.3.1882_36.peg, 526968.3.210_34.peg, 526968.3.4803_7.peg, 526968.3.1212_41.peg, BCERE0009_RS13200, WP_000069150.1, 526968.3.4802_38.peg, 526968.3.2953_40.peg, WP_033665461.1, BCERE0009_RS08130, BCERE0009_RS17860, WP_000911763.1, 526968.3.4804.peg, 526968.3.3913_14.peg, BCERE0009_RS22465, BCERE0009_RS20775, BCERE0009_RS20770, WP_000676741.1, BCERE0009_RS20765, WP_001053553.1, 526968.3.4605_32.peg, 526968.3.3975_20.peg, 526968.3.3976_21.peg